AGORA 1.03 Bradyrhizobium japonicum USDA 6: Methionine and cysteine metabolism
Organism: Bradyrhizobium japonicum USDA 6
26 reactions and 43 genes.

1. Methyltransferase (5MTHCYST)
   5 Methyltetrahydropteroyltri L glutamate + S-Adenosyl-L-homocysteine + H+ ⇌ S-Adenosyl-L-methionine + Tetrahydropteroyltri L glutamate  (cytosol)
   Genes: g.23376.CDS.6801 or g.23376.CDS.4195 or g.23376.CDS.7261

2. Adenosylhomocysteinase (AHC)
   S-Adenosyl-L-homocysteine + H2O ⇌ Adenosine + L-homocysteine  (cytosol)
   Genes: g.23376.CDS.3911 or (g.23376.CDS.1230 or g.23376.CDS.4866 or g.23376.CDS.7387 or g.23376.CDS.6006 or g.23376.CDS.3405)

3. O-Acetyl-L-homoserine acetate-lyase (AHSERL3)
   O-Acetyl-L-homoserine + Reduced thioredoxin + thiosulfate(2-) ⇌ acetate + H+ + L-homocysteine + Sulfite + Oxidized thioredoxin  (cytosol)
   Genes: 1037409.3.peg.1152 or 1037409.3.peg.1316 or 1037409.3.peg.249 or 1037409.3.peg.4754 or 1037409.3.peg.4756 or 1037409.3.peg.7836

4. cysteine synthase (Thiosulfate) (CYSS3r)
   O-Acetyl-L-serine + Reduced thioredoxin + thiosulfate(2-) ⇌ acetate + L-cysteine + H+ + Sulfite + Oxidized thioredoxin  (cytosol)
   Genes: 1037409.3.peg.243 or 1037409.3.peg.5080 or 1037409.3.peg.5360 or 1037409.3.peg.6143

5. Cysteine Desulfhydrase (CYSDS), EC 4.4.1.1, 4.4.1.28, 4.4.1.8
   L-cysteine + H2O → Hydrogen sulfide + Ammonium + pyruvate  (cytosol)
   Genes: g.23376.CDS.5581

6. O-acetylhomoserine (thiol)-lyase (AHSERL2), EC 2.5.1.49
   O-Acetyl-L-homoserine + Hydrogen sulfide → acetate + H+ + L-homocysteine  (cytosol)
   Genes: 1037409.3.peg.1152 or 1037409.3.peg.1316 or 1037409.3.peg.249 or 1037409.3.peg.4754 or 1037409.3.peg.4756 or 1037409.3.peg.7836

7. Cystathionine Beta-Synthase (CYSTS), EC 4.2.1.22
   L-homocysteine + L-serine → L-cystathionine + H2O  (cytosol)

8. Cystathionine G-Lyase (CYSTGL), EC 4.4.1.1
   L-cystathionine + H2O → 2-Oxobutanoate + L-cysteine + Ammonium  (cytosol)

9. O-succinylhomoserine lyase (elimination), reversible (SHSL4r), EC 2.5.1.48, 4.2.99.9, 4.3.1
   H2O + O-Succinyl-L-homoserine ⇌ 2-Oxobutanoate + H+ + Ammonium + Succinate  (cytosol)
   Genes: g.23376.CDS.3410

10. O-succinylhomoserine lyase reversible (SHSL1r)
   L-cysteine + O-Succinyl-L-homoserine ⇌ L-cystathionine + H+ + Succinate  (cytosol)
   Genes: 1037409.3.peg.3809

11. cystathionine b-lyase (CYSTL), EC 4.4.1.8
   L-cystathionine + H2O → L-homocysteine + Ammonium + pyruvate  (cytosol)
   Genes: 1037409.3.peg.5366

12. Methionine Synthase (METS), EC 2.1.1.13
   5-Methyltetrahydrofolate + L-homocysteine → H+ + L-methionine + 5,6,7,8-Tetrahydrofolate  (cytosol)
   Genes: 1037409.3.peg.8375

13. Methionine Adenosyltransferase (METAT), EC 2.5.1.6
   ATP + H2O + L-methionine → S-Adenosyl-L-methionine + phosphate + Diphosphate  (cytosol)
   Genes: g.23376.CDS.3172

14. 5 methyltetrahydropteroyltriglutamate homocysteine S methyltransferase (MTHPTGHM)
   5 Methyltetrahydropteroyltri L glutamate + L-homocysteine → L-methionine + Tetrahydropteroyltri L glutamate  (cytosol)
   Genes: 1037409.3.peg.4168 or 1037409.3.peg.6429 or 1037409.3.peg.7838

15. O-Acetyl-L-homoserine succinate-lyase (adding cysteine) (METB1), EC 2.5.1.48
   O-Acetyl-L-homoserine + L-cysteine → acetate + L-cystathionine + H+  (cytosol)
   Genes: 1037409.3.peg.3809

16. cysteine synthase (CYSS), EC 2.5.1.47, 2.5.1.65
   O-Acetyl-L-serine + Hydrogen sulfide → acetate + L-cysteine + H+  (cytosol)
   Genes: 1037409.3.peg.243 or 1037409.3.peg.5080 or 1037409.3.peg.5360 or 1037409.3.peg.6143

17. O-succinylhomoserine lyase (H2S), irreversible (SHSL2), EC 2.5.1.-, 2.5.1.48
   Hydrogen sulfide + O-Succinyl-L-homoserine → H+ + L-homocysteine + Succinate  (cytosol)
   Genes: 1037409.3.peg.3809

18. sulfite reductase (NADPH2) (SULR), EC 1.8.1.2
   3 H2O + Hydrogen sulfide + 3 NADP+ ⇌ 5 H+ + 3 NADPH + Sulfite  (cytosol)
   Genes: g.23376.CDS.8210 and unknown gene

19. S-adenosylhomocysteine nucleosidase reversible (AHCYSNS_r), EC 3.2.2.9
   S-Adenosyl-L-homocysteine + H2O ⇌ Adenine + S-Ribosyl-L-homocysteine  (cytosol)
   Genes: g.23376.CDS.6243 and g.23376.CDS.6243

20. S-ribosylhomocysteine cleavage enzyme (RHCCE), EC 4.4.1.21
   S-Ribosyl-L-homocysteine → 4,5-dihydroxy-2,3-pentanedione + L-homocysteine  (cytosol)

21. homoserine O-trans-acetylase (HSERTA), EC 2.3.1.31
   Acetyl-CoA + L-homoserine ⇌ O-Acetyl-L-homoserine + CoA  (cytosol)
   Genes: 1037409.3.peg.1520 or 1037409.3.peg.2773 or 1037409.3.peg.5203 or 1037409.3.peg.8436

22. homoserine O-succinyltransferase (HSST), EC 2.3.1.46
   L-homoserine + Succinyl-CoA → CoA + O-Succinyl-L-homoserine  (cytosol)
   Genes: 1037409.3.peg.248

23. 3-Mercaptolactate:NAD+ Oxidoreductase (MCLOR)
   3-Mercaptolactate + NAD+ ⇌ H+ + 3-mercaptopyruvate + NADH  (cytosol)
   Genes: g.23376.CDS.2509 or g.23376.CDS.1534

24. 3-Mercaptopyruvate Sulfurtransferase (MCPST), EC 2.8.1.2
   hydrogen cyanide + 3-mercaptopyruvate → H+ + pyruvate + thiocyanate  (cytosol)
   Genes: g.23376.CDS.7160 or g.23376.CDS.5968

25. RE3009C
   Phosphoadenosine phosphosulfate + Reduced thioredoxin → 2 H+ + adenosine 3,5-bismonophosphate(4-) + Sulfite + Oxidized thioredoxin  (cytosol)
   Genes: g.23376.CDS.8444 and g.23376.CDS.8444

26. Serine acetyltransferase (EC 2.3.1.30) (SERATi)
   Acetyl-CoA + L-serine → O-Acetyl-L-serine + CoA  (cytosol)
   Genes: 1037409.3.peg.2270 or 1037409.3.peg.4196 or 1037409.3.peg.7534

Genes: g.23376.CDS.6801, g.23376.CDS.4195, g.23376.CDS.7261, g.23376.CDS.3911, g.23376.CDS.1230, g.23376.CDS.4866, g.23376.CDS.7387, g.23376.CDS.6006, g.23376.CDS.3405, g.23376.CDS.6243, 1037409.3.peg.1152, 1037409.3.peg.1316, 1037409.3.peg.249, 1037409.3.peg.4754, 1037409.3.peg.4756, 1037409.3.peg.7836, g.23376.CDS.5581, 1037409.3.peg.243, 1037409.3.peg.5080, 1037409.3.peg.5360, 1037409.3.peg.6143, 1037409.3.peg.5366, 1037409.3.peg.1520, 1037409.3.peg.2773, 1037409.3.peg.5203, 1037409.3.peg.8436, 1037409.3.peg.248, g.23376.CDS.2509, g.23376.CDS.1534, g.23376.CDS.7160, g.23376.CDS.5968, g.23376.CDS.3172, 1037409.3.peg.3809, 1037409.3.peg.8375, 1037409.3.peg.4168, 1037409.3.peg.6429, 1037409.3.peg.7838, g.23376.CDS.8444, 1037409.3.peg.2270, 1037409.3.peg.4196, 1037409.3.peg.7534, g.23376.CDS.3410, g.23376.CDS.8210